filtered-Reactions.tbl (DriesClose/Validation-PaRMMoSaHN): formaldehyde oxidation I
Organism: an organism or community that the file does not name
8 reactions and 3 genes.

1. D-glucose-6-phosphate aldose-ketose-isomerase, EC 5.3.1.9
   D-glucose-6-phosphate <-> D-fructose-6-phosphate  (cytosol)
   Genes: MAHDIM_12300

2. beta-D-Glucose 6-phosphate ketol-isomerase, EC 5.3.1.9
   beta-D-Glucose 6-phosphate <-> D-fructose-6-phosphate  (cytosol)
   Genes: MAHDIM_12300

3. D-glucose-6-phosphate:NADP+ 1-oxidoreductase, EC 1.1.1.49
   NADP + D-glucose-6-phosphate <-> H+ + NADPH + 6-phospho-D-glucono-1-5-lactone  (cytosol)
   Genes: MAHDIM_12595

4. 6-Phospho-D-glucono-1,5-lactone lactonohydrolase, EC 3.1.1.31
   H2O + 6-phospho-D-glucono-1-5-lactone -> H+ + 6-Phospho-D-gluconate  (cytosol)
   Genes: MAHDIM_12245

5. beta-D-Glucose-6-phosphate:NADP+ 1-oxoreductase, EC 1.1.1.49
   NADP + beta-D-Glucose 6-phosphate <-> H+ + NADPH + 6-phospho-D-glucono-1-5-lactone  (cytosol)
   Genes: MAHDIM_12595

6. D-glucose-6-phosphate:NADP+ 1-oxidoreductase, EC 1.1.1.49
   NADP + 6-O-phosphonato-alpha-D-glucopyranose <-> H+ + NADPH + 6-phospho-D-glucono-1-5-lactone  (cytosol)
   Genes: MAHDIM_12595

7. alpha-D-Glucose 6-phosphate ketol-isomerase, EC 5.3.1.9
   D-glucose-6-phosphate <-> beta-D-Glucose 6-phosphate  (cytosol)
   Genes: MAHDIM_12300

8. alpha-D-Glucose 6-phosphate ketol-isomerase, EC 5.3.1.9
   6-O-phosphonato-alpha-D-glucopyranose <-> 6-O-phosphonato-beta-D-fructofuranose  (cytosol)
   Genes: MAHDIM_12300